Glutathione metabolism in Corynebacterium ulcerans FRC58
Subsystem of 1408268.58 (emmamglass/PATHGENN), a genome-scale metabolic model of Corynebacterium ulcerans FRC58. It holds 6 reactions and 9 genes.
The model file names no subsystems; reactions are grouped by the subsystem or pathway that their identifiers have in BiGG, VMH, KEGG or MetaCyc, so a group may be only a fragment of its pathway.
Identifiers like cuz:Cul05146_1913 are KEGG genes, often of other species, which seem to stand in for this genome's matching genes.

1. GLUTATHIONE PEROXIDASE 6, EC 1.11.1.9
   H2O2 + 2 GSH => 2 H2O + Oxidized glutathione  (cytosol)
   Genes: cuz:Cul05146_1913 or pta:HPL003_05025

2. Cytosol Aminopeptidase, EC 3.4.11.1, 3.4.11.2, 3.4.11.23
   R-S-Cysteinylglycine + H2O <=> R-S-Alanine + Glycine  (cytosol)
   Genes: cue:CULC0102_1823 or caci:CLOAM1498 or cuq:Cul210931_1508

3. L-cysteinylglycine dipeptidase, EC 3.4.11.1, 3.4.11.2, 3.4.11.23
   Cys-Gly + H2O <=> L-Cysteine + Glycine  (cytosol)
   Genes: cue:CULC0102_1823 or caci:CLOAM1498 or cuq:Cul210931_1508

4. Gamma-Glutamylcysteine Synthetase, EC 6.3.2.2
   ATP + L-Glutamate + L-Cysteine => gamma-Glutamylcysteine + ADP + Phosphate + H+  (cytosol)
   Genes: rrz:CS378_02345 or cue:CULC0102_2042

5. S-adenosylmethioninamine:cadaverine 3-aminopropyltransferase, EC 2.5.1.16
   Cadaverine + S-Adenosylmethioninamine <=> Aminopropylcadaverine + H+ + 5-Methylthioadenosine  (cytosol)
   Genes: cfus:CYFUS_005607

6. Isocitrate Dehydrogenase (Nadp+), EC 1.1.1.42
   NADP + Isocitrate => NADPH + CO2 + 2-Oxoglutarate  (cytosol)
   Genes: cuq:Cul210931_0510